Butanoate metabolism in Bacteroides thetaiotaomicron VPI-5482
Subsystem of BTH_with_gprs.xml~ (wbryant/incognito), a genome-scale metabolic model of Bacteroides thetaiotaomicron VPI-5482. It holds 3 reactions and 5 genes.
The model file names no subsystems; reactions are grouped by the subsystem or pathway that their identifiers have in BiGG, VMH, KEGG or MetaCyc, so a group may be only a fragment of its pathway.

reaction | equation | compartment | EC | gene rule | PMID
acetoin dehydrogenase complex | CoA + NAD+ + (R)-Acetoin <-> H+ + NADH + Acetyl-CoA + Acetaldehyde | cytoplasm | - | BT_0309 and BT_0311 and BT_0312 | -
HCO3 equilibration reaction | H2O + CO2 <-> H+ + Bicarbonate | cytoplasm | 4.2.1.1 | BT_1681 | -
Phosphate butyryltransferase | phosphate + Butanoyl-CoA <-> CoA + Butanoyl phosphate | cytoplasm | 2.3.1.19 | BT_2551 | -

Genes: BT_0309, BT_0311, BT_0312, BT_1681, BT_2551